546.470 (emmamglass/ProbioticsAndWomensHealth): Streptomycin biosynthesis
Organism: Citrobacter freundii
6 reactions and 20 genes.
The model file names no subsystems; reactions are grouped by the subsystem or pathway that their identifiers have in BiGG, VMH, KEGG or MetaCyc, so a group may be only a fragment of its pathway.
The model names genes by KEGG entries, such as pmo:Pmob_0855. These are probably homologs, not this organism's own genes.

reaction | equation | compartment | EC | gene rule | PMID
Hexokinase | D-Glucose + ATP ⇌ D-glucose-6-phosphate + ADP + H+ | cytosol | 2.7.1.1, 2.7.1.2 | pmo:Pmob_0855 or phs:C2L64_03465 or plw:D5F53_09795 or cyo:CD187_07340 or rgu:A4W93_04245 or caba:SBC2_11180 or rdp:RD2015_3675 or hals:D7D81_05640 or myl:C3E77_01360 or aon:DEH84_11885 | -
ATP:streptomycin 6-phosphotransferase | Streptomycin + ATP ⇌ Streptomycin 6-phosphate + ADP + H+ | cytosol | 2.7.1.72 | cyo:CD187_12575 | -
Myo-Inositol-1(Or 4)-Monophosphatase | Inositol 3-phosphate + H2O → Phosphate + L-Inositol | cytosol | 3.1.3.25 | cbra:A6J81_23690 | -
myo-Inositol:NAD+ 2-oxidoreductase | L-Inositol + NAD ⇌ 2-Inosose + NADH + H+ | cytosol | 1.1.1.18 | tta:Theth_1086 or cyo:CD187_05910 or gst:HW35_12535 or muh:HYN43_022425 | -
Dttp:Alpha-D-Glucose-1-Phosphate Thymidylyltransferase | Glucose-1-phosphate + TTP ⇌ PPi + dTDPglucose | cytosol | 2.7.7.24 | cfq:C2U38_25625 | -
Dtdp-Glucose 4,6-Dehydratase | dTDPglucose → dTDP-4-oxo-6-deoxy-D-glucose + H2O | cytosol | 4.2.1.46 | srub:C2R22_13505 or hma:rrnAC2178 or cpot:FOB25_11050 | -

Genes: pmo:Pmob_0855, phs:C2L64_03465, plw:D5F53_09795, cyo:CD187_07340, rgu:A4W93_04245, caba:SBC2_11180, rdp:RD2015_3675, hals:D7D81_05640, myl:C3E77_01360, aon:DEH84_11885, cyo:CD187_12575, tta:Theth_1086, cyo:CD187_05910, gst:HW35_12535, muh:HYN43_022425, srub:C2R22_13505, hma:rrnAC2178, cpot:FOB25_11050, cbra:A6J81_23690, cfq:C2U38_25625